One subsystem of unknown_taxon_SEED_model (freiburgermsu/CommScores), a genome-scale metabolic model of an organism or community that the file does not name: 9 reactions and 18 genes.
The model file names no subsystems; reactions are grouped by the subsystem or pathway that their identifiers have in BiGG, VMH, KEGG or MetaCyc, so a group may be only a fragment of its pathway.

- ATP + D-fructose-1-phosphate → ADP + H+ + D-fructose-1,6-bisphosphate in the cytosol. ATP:D-fructose-1-phosphate 6-phosphotransferase (EC 2.7.1.56), encoded by PH_S13_assembly.RAST.CDS.3706 or PH_S13_assembly.RAST.CDS.3706_mRNA.
- D-fructose-1-phosphate ⇌ Glycerone-phosphate + D-Glyceraldehyde in the cytosol. D-Fructose 1-phosphate D-glyceraldehyde-3-phosphate-lyase (EC 4.1.2.13), encoded by PH_S13_assembly.RAST.CDS.3482 or PH_S13_assembly.RAST.CDS.3482_mRNA.
- D-mannose-6-phosphate ⇌ D-Mannose1-phosphate in the cytosol. D-Mannose 6-phosphate 1,6-phosphomutase (EC 5.4.2.8), encoded by PH_S13_assembly.RAST.CDS.3067 or PH_S13_assembly.RAST.CDS.3067_mRNA or PH_S13_assembly.RAST.CDS.6192.
- GTP + D-Mannose1-phosphate → PPi + GDP-mannose in the cytosol. GTP:alpha-D-mannose-1-phosphate guanylyltransferase (EC 2.7.7.13), encoded by PH_S13_assembly.RAST.CDS.1257 or PH_S13_assembly.RAST.CDS.4650.
- GDP-mannose → H2O + GDP-4-dehydro-D-rhamnose in the cytosol. GDP mannose 4 6 hydro lyase GDP 4 dehydro 6 deoxy D mannose forming (EC 4.2.1.47), encoded by PH_S13_assembly.RAST.CDS.1255 or PH_S13_assembly.RAST.CDS.1255_mRNA or PH_S13_assembly.RAST.CDS.1256 or PH_S13_assembly.RAST.CDS.1256_mRNA.
- H2O + 2 NAD + GDP-mannose ⇌ 2 NADH + 3 H+ + GDP-D-mannuronate in the cytosol. GDP-D-mannose:NAD+ 6-oxidoreductase (EC 1.1.1.132), encoded by PH_S13_assembly.RAST.CDS.4661 or PH_S13_assembly.RAST.CDS.4661_mRNA.
- GDP + D-Mannose1-phosphate → Phosphate + GDP-mannose in the cytosol. GDP:D-mannose-1-phosphate guanylyltransferase (EC 2.7.7.22), encoded by PH_S13_assembly.RAST.CDS.1257 or PH_S13_assembly.RAST.CDS.4650.
- H2O + D-mannitol-1-phosphate → Phosphate + D-Mannitol in the cytosol. D-Mannitol-1-phosphate phosphohydrolase (EC 3.1.3.22), encoded by PH_S13_assembly.RAST.CDS.813.
- NAD + D-Mannitol ⇌ NADH + H+ + D-Fructose in the cytosol. D-Mannitol:NAD+ 2-oxidoreductase (EC 1.1.1.11, 1.1.1.124, 1.1.1.138), encoded by PH_S13_assembly.RAST.CDS.638 or PH_S13_assembly.RAST.CDS.638_mRNA.

Subsystem: Fructose and mannose metabolism